One subsystem of 1694.0 (lanl/friendlyNets), a genome-scale metabolic model of Bifidobacterium pseudolongum: 15 reactions and 13 genes.
The model file names no subsystems; reactions are grouped by the subsystem or pathway that their identifiers have in BiGG, VMH, KEGG or MetaCyc, so a group may be only a fragment of its pathway.

reaction | equation | compartment | EC | gene rule | PMID
Methylthioadenosine methylthioribohydrolase | 5-Methylthioadenosine + H2O <-> Adenine + 5-Methylthio-D-ribose | cytosol | 3.2.2.16, 3.2.2.9 | WP_217950024.1 and WP_217950024.1 | -
S-Adenosyl-L-homocysteine homocysteinylribohydrolase | H2O + S-Adenosyl-homocysteine <-> Adenine + S-Ribosylhomocysteine | cytosol | 3.2.2.9 | WP_217950024.1 | -
L-Cysteine hydrogen-sulfide-lyase (deaminating; pyruvate-forming) | L-Cysteine + H2O -> NH3 + Pyruvate + H+ + H2S | cytosol | 4.1.99.1, 4.4.1.1, 4.4.1.28 | WP_253611092.1 | -
O4-succinyl-L-homoserine:hydrogen sulfide S-(3-amino-3-carboxypropyl)transferase | H2S + O-Succinyl-L-homoserine -> Succinate + Homocysteine | cytosol | 2.5.1.-, 2.5.1.48 | WP_095507883.1 or WP_129916989.1 or WP_253611151.1 | -
O-Succinyl-L-homoserine succinate-lyase (adding cysteine) | L-Cysteine + O-Succinyl-L-homoserine <-> Succinate + H+ + (2R)-2-azaniumyl-4-{[(2R)-2-azaniumyl-2-carboxylatoethyl]sulfanyl}butanoate | cytosol | 2.5.1.48, 4.2.99.9 | WP_095507883.1 or WP_129916989.1 or WP_253611151.1 | -
5-Methyltetrahydropteroyltri-L-glutamate:L-homocysteine S-methyltransferase | Homocysteine + 5-Methyltetrahydropteroyltri-L-glutamate <-> L-Methionine + Tetrahydropteroyltri-L-glutamate | cytosol | 2.1.1.14 | WP_253610893.1 | -
ATP:L-methionine S-adenosyltransferase | H2O + ATP + L-Methionine -> Phosphate + PPi + S-Adenosyl-L-methionine + H+ | cytosol | 2.5.1.6 | WP_129859217.1 | -
L-methionine:oxidized-thioredoxin S-oxidoreductase | H2O + L-Methionine + trdox <-> L-Methionine S-oxide + trdrd | cytosol | 1.8.4.13, 1.8.4.14 | WP_129905594.1 | -
O-acetyl-L-homoserine acetate-lyase (L-homocysteine forming) | H2S2O3 + O-Acetyl-L-homoserine + trdrd -> Sulfite + Acetate + H+ + Homocysteine + trdox | cytosol | - | WP_095507883.1 or WP_129916989.1 or WP_253611151.1 | -
3-Mercaptopyruvate:cyanide sulfurtransferase | Sulfite + Mercaptopyruvate -> Pyruvate + H2S2O3 | cytosol | 2.8.1.2 | - | -
O-acetyl-L-homoserine:hydrogen sulfide S-(3-amino-3-carboxypropyl)transferase | H2S + O-Acetyl-L-homoserine -> Acetate + Homocysteine | cytosol | 2.5.1.49, 4.2.99.10 | WP_095507883.1 or WP_129916989.1 or WP_253611151.1 | -
L-Cysteine:2-oxoglutarate aminotransferase | 2-Oxoglutarate + L-Cysteine <-> Mercaptopyruvate + L-Glutamate | cytosol | 2.6.1.1, 2.6.1.3 | WP_253610915.1 or WP_253610677.1 or WP_136511400.1 or WP_253611201.1 | -
Succinyl-CoA:L-homoserine O-succinyltransferase | Succinyl-CoA + L-Homoserine -> CoA + O-Succinyl-L-homoserine | cytosol | 2.3.1.46 | WP_095508121.1 | -
S-Adenosyl-L-homocysteine hydrolase | H2O + S-Adenosyl-homocysteine -> Homocysteine + Adenosine | cytosol | 3.3.1.1 | - | -
L-cysteine:2-oxoglutarate aminotransferase | 2-Oxoglutarate + L-Cysteine -> D-Glutamate + Mercaptopyruvate | cytosol | 2.6.1.1 | - | -

Subsystem: Cysteine and methionine metabolism